One subsystem of BbigeminaBOND (maureencarey/paradigm), a genome-scale metabolic model of an organism or community that the file does not name: 3 reactions and 2 genes.
The model file names no subsystems; reactions are grouped by the subsystem or pathway that their identifiers have in BiGG, VMH, KEGG or MetaCyc, so a group may be only a fragment of its pathway.

1. D-glycero-D-manno-hepose 1-phosphate adenyltransferase, EC 2.7.7.70
   ATP + D-Glycero-D-manno-heptose 1-phosphate + H+ => ADP-D-glycero-D-manno-heptose + Diphosphate  (cytosol)
   Genes: BBBOND_0402140-t26_1-p1

2. Undecaprenyl phosphate-L-Ara4FN transferase
   Undecaprenyl phosphate + Uridine 5''-diphospho-{beta}-4-deoxy-4-formamido-L-arabinose => Undecaprenyl phosphate-4-amino-4-formyl-L-arabinose + UDP  (cytosol)
   Genes: BBBOND_0100900-t26_1-p1

3. D-glycero-D-manno-heptose 7-phosphate kinase
   ATP + D-Glycero-D-manno-heptose 7-phosphate => ADP + D-Glycero-D-manno-heptose 1,7-bisphosphate + H+  (cytosol)
   Genes: BBBOND_0402140-t26_1-p1

Genes: BBBOND_0402140-t26_1-p1, BBBOND_0100900-t26_1-p1

Subsystem: Lipopolysaccharide Biosynthesis / Recycling